De Novo Triacylglycerol Biosynthesis TG(10:0/12:0/21:0) (SMP0158537)

Organism: Bos taurus
Category: Metabolite Pathway / Metabolic
Propagated by homology from SMP0026636

Description
A triglyceride (TG, triacylglycerol, TAG, or triacylglyceride) is an ester derived from glycerol and three fatty acids. Triglycerides are the main constituents of body fat in humans and other animals, as well as vegetable fat. They are also present in the blood to enable the bidirectional transference of adipose fat and blood glucose from the liver, and are a major component of human skin oils. (Wikipedia) De novo biosynthesis of triglycerides is also known as the phosphatidic acid pathway, and it is mainly associated with the liver and adipose tissue. All membrane-localized enzymes are coloured dark green in the image. First, dihydroxyacetone phosphate (or glycerone phosphate) from glycolysis is used by the cytosolic enzyme glycerol-3-phosphate dehydrogenase [NAD(+)] to synthesize sn-glycerol 3-phosphate. Second, the mitochondrial outer membrane enzyme glycerol-3-phosphate acyltransferase esterifies an acyl-group to the sn-1 position of sn-glycerol 3-phosphate to form 1-acyl-sn-glycerol 3-phosphate (lysophosphatidic acid or LPA). The next three steps are localized to the endoplasmic reticulum membrane. The enzyme 1-acyl-sn-glycerol-3-phosphate acyltransferase converts LPA into phosphatidic acid (1,2-diacyl-sn-glycerol 3-phosphate) by esterifying an acyl-group to the sn-2 position of the glycerol backbone. Next, magnesium-dependent phosphatidate phosphatase catalyzes the conversion of phosphatidic acid into diacylglycerol. Last, the enzyme diacylglycerol O-acyltransferase synthesizes triacylglycerol from diacylglycerol and a fatty acyl-CoA.

Proteins
Glycerol-3-phosphate dehydrogenase [NAD(+)], cytoplasmic (GPD1, Q5EA88)

Metabolites
Coenzyme A; Decanoyl-CoA; DG(10:0/12:0/0:0); Dihydroxyacetone phosphate; Glycerol 3-phosphate; Heneicosanoyl-CoA; Hydrogen Ion; Lauroyl-CoA; LysoPA(10:0/0:0); NAD; NADH; PA(10:0/12:0); Phosphate; TG(10:0/12:0/21:0); Water

Reactions among these elements
1. Dihydroxyacetone phosphate + NADH => Glycerol 3-phosphate + NAD; catalysed by Glycerol-3-phosphate dehydrogenase [NAD(+)], cytoplasmic (GPD1)
2. Decanoyl-CoA + Glycerol 3-phosphate => Coenzyme A + LysoPA(10:0/0:0); catalysed by Glycerol-3-phosphate acyltransferase (GNPAT), glycerol-3-phosphate acyltransferase
3. LysoPA(10:0/0:0) + Lauroyl-CoA => Coenzyme A + PA(10:0/12:0); catalysed by 1-Acyl-sn-glycerol-3-phosphate acyltransferase (AGPAT1)
4. PA(10:0/12:0) + Water => DG(10:0/12:0/0:0) + Phosphate; catalysed by Phosphatidate phosphatase
5. DG(10:0/12:0/0:0) + Heneicosanoyl-CoA => TG(10:0/12:0/21:0) + Coenzyme A; catalysed by Diacylglycerol O-acyltransferase

References
PMID 16305752, PMID 16276094, PMID 11860120, PMID 19393038, PMID 11827942, PMID 12077321